1681.0 (lanl/friendlyNets): Starch and sucrose metabolism
Organism: Bifidobacterium bifidum
7 reactions and 5 genes.
The model file names no subsystems; reactions are grouped by the subsystem or pathway that their identifiers have in BiGG, VMH, KEGG or MetaCyc, so a group may be only a fragment of its pathway.

1. maltose glucohydrolase (rxn00022_c0), EC 3.2.1.20
   H2O + Maltose -> 2 D-Glucose  (cytosol)
   Genes: WP_041777721.1

2. Amylomaltase (maltotetraose) (rxn08127_c0), EC 2.4.1.25, 2.4.1.8, 3.2.1.20
   Maltose + Maltotetraose <-> D-Glucose + Maltopentaose  (cytosol)
   Genes: WP_053825204.1

3. Maltose:phosphate 1-beta-D-glucosyltransferase (rxn01132_c0), EC 2.4.1.8
   Phosphate + Maltose <-> beta-D-Glucose 1-phosphate + D-Glucose  (cytosol)
   Genes: WP_014759704.1

4. Amylomaltase (maltopentaose) (rxn08128_c0), EC 2.4.1.25, 2.4.1.8, 3.2.1.20
   Maltose + Maltopentaose <-> Maltohexaose + D-Glucose  (cytosol)
   Genes: WP_053825204.1

5. Amylomaltase (maltotriose) (rxn08126_c0), EC 2.4.1.25, 2.4.1.8, 3.2.1.20
   Maltose + Amylotriose <-> D-Glucose + Maltotetraose  (cytosol)
   Genes: WP_053825204.1

6. ATP:alpha-D-glucose-1-phosphate adenylyltransferase (rxn00695_c0), EC 2.7.7.27
   ATP + Glucose-1-phosphate -> ADPglucose + PPi  (cytosol)
   Genes: WP_003812894.1

7. cellobiose glucohydrolase (rxn00222_c0), EC 3.2.1.21, 3.2.1.74
   CELB + H2O -> 2 D-Glucose  (cytosol)
   Genes: WP_053824776.1